Cysteine and methionine metabolism in Thermoanaerobacter tengcongensis (strain DSM 15242 / JCM 11007 / NBRC 100824 / MB4)
Subsystem of Path2Models BMID000000141234, a genome-scale metabolic model of Thermoanaerobacter tengcongensis (strain DSM 15242 / JCM 11007 / NBRC 100824 / MB4). It holds 27 reactions and 21 genes.
The model assigns no subsystems; reactions are grouped by the KEGG pathway of their KEGG reaction, so a group may be only a fragment of its pathway. Arrows are two-way because the pipeline did not curate directions.

reaction | equation | compartment | EC | gene rule | PMID
MNXR861_i: ATP:L-aspartate 4-phosphotransferase | ATP + L-aspartate(1-) ⇌ 4-phosphonato-L-aspartic acid(2-) + ADP | intracellular | 2.7.2.4 | TTE1382 or MetaCyc_GJEB_2500_MONOMER | -
MNXR832_i: L-Aspartate-4-semialdehyde:NADP+ oxidoreductase (phosphorylating) | H(+) + 4-phosphonato-L-aspartic acid(2-) + NADPH ⇌ L-aspartate 4-semialdehyde + NADP(+) + phosphate | intracellular | 1.2.1.11 | TTE0833 | -
MNXR3044_i: L-Homoserine:NAD+ oxidoreductase | H(+) + NADH(2-) + L-aspartate 4-semialdehyde ⇌ L-homoserine zwitterion + NAD(+) | intracellular | 1.1.1.3 | TTE2152 or TTE2620 | -
MNXR3045_i: L-homoserine:NADP+ oxidoreductase | H(+) + L-aspartate 4-semialdehyde + NADPH ⇌ L-homoserine zwitterion + NADP(+) | intracellular | 1.1.1.3 | TTE2152 or TTE2620 | -
MNXR3650_i: 5-Methylthio-5-deoxy-D-ribose-1-phosphate ketol-isomerase | S-methyl-5-thio-alpha-D-ribose 1-phosphate(2-) ⇌ S-methyl-5-thio-D-ribulose 1-phosphate(2-) | intracellular | 5.3.1.23 | TTE1590 | -
MNXR3639_i: S-methyl-5'-thioadenosine:phosphate S-methyl-5-thio-alpha-D-ribosyl-transferase | adenine + S-methyl-5-thio-alpha-D-ribose 1-phosphate(2-) ⇌ 5'-S-methyl-5'-thioadenosine + phosphate | intracellular | 2.4.2.28 | TTE1587 | -
MNXR4892_i: S-adenosylmethioninamine:putrescine 3-aminopropyltransferase | H(+) + spermidine(3+) + 5'-S-methyl-5'-thioadenosine ⇌ putrescine + S-adenosylmethioninaminium | intracellular | 2.5.1.16 | TTE1334 or MetaCyc_GJEB_3157_MONOMER | -
MNXR484_i: S-adenosyl-L-methionine carboxy-lyase [(5-deoxy-5-adenosyl)(3-aminopropyl)methylsulfonium-forming] | H(+) + S-adenosyl-L-methionine ⇌ CO(2) + S-adenosylmethioninaminium | intracellular | 4.1.1.50 | TTE1354 | -
MNXR4895_i: S-adenosylmethioninamine:spermidine 3-aminopropyltransferase | H(+) + 5'-S-methyl-5'-thioadenosine + spermine(4+) ⇌ spermidine(3+) + S-adenosylmethioninaminium | intracellular | 2.5.1.16, 2.5.1.22 | TTE1334 | -
MNXR4815_i: L-Serine hydro-lyase | 2-aminoacrylic acid + H2O ⇌ L-serine | intracellular | 4.3.1.17 | TTE1008 or TTE1009 | -
MNXR4808_i: acetyl-CoA:L-serine O-acetyltransferase | CoA + O-acetyl-L-serine zwitterion ⇌ acetyl-CoA(4-) + L-serine | intracellular | 2.3.1.30 | TTE2316 | -
MNXR31786_i: L-cysteate:2-oxoglutarate aminotransferase | 2-oxoglutarate + L-cysteate(1-) ⇌ 3-sulfonatopyruvate(2-) + L-glutamate | intracellular | 2.6.1.1 | TTE1206 or TTE1368 | -
MNXR54915_i: 3-sulfino-L-alanine:2-oxoglutarate aminotransferase | 2-oxoglutarate + 3-sulfino-L-alanine ⇌ 3-sulfinyl-pyruvate + L-glutamate | intracellular | 2.6.1.-, 2.6.1.1 | TTE1206 or TTE1368 | -
MNXR30967_i: L-Cysteine:2-oxoglutarate aminotransferase | 2-oxoglutarate + L-cysteine zwitterion ⇌ 3-mercaptopyruvate + L-glutamate | intracellular | 2.6.1.1, 2.6.1.3 | TTE1206 or TTE1368 | -
MNXR1357_i: L-cysteine:2-oxoglutarate aminotransferase | 2-oxoglutarate + L-cysteine zwitterion ⇌ 3-mercaptopyruvate + glutamate(1-) | intracellular | 2.6.1.1 | TTE1206 or TTE1368 | -
MNXR3495_i: 5-Methyltetrahydrofolate:L-homocysteine S-methyltransferase | L-methionine zwitterion + (6S)-5,6,7,8-tetrahydrofolate ⇌ homocysteine zwitterion + 5-methyltetrahydrofolate(2-) | intracellular | 2.1.1.13, 2.1.1.14 | TTE1803 | -
MNXR32404_i: O4-succinyl-L-homoserine:hydrogen sulfide S-(3-amino-3-carboxypropyl)transferase | O-succinyl-L-homoserinate(1-) + hydrogen sulfide ⇌ homocysteine zwitterion + succinate(2-) | intracellular | 2.5.1.-, 2.5.1.48, 4.2.99.9 | TTE1574 | -
MNXR14935_i: O-acetyl-L-homoserine acetate-lyase (L-homocysteine forming) | H(+) + thioredoxin + trioxidosulfanidosulfate(1-) + O-acetyl-L-homoserine zwitterion ⇌ homocysteine zwitterion + thioredoxin disulfide + acetate + HSO(3)(-) | intracellular | 2.5.1.49 | TTE1574 or TTE2151 | -
MNXR30965_i: O3-acetyl-L-serine:hydrogen-sulfide 2-amino-2-carboxyethyltransferase | acetate + L-cysteine zwitterion ⇌ O-acetyl-L-serine zwitterion + hydrogen sulfide | intracellular | 2.5.1.47, 2.5.1.49, 2.5.1.65, 4.2.99.8 | TTE1134 or TTE2478 | -
MNXR30666_i: O-acetyl-L-homoserine:hydrogen sulfide S-(3-amino-3-carboxypropyl)transferase | O-acetyl-L-homoserine zwitterion + hydrogen sulfide ⇌ homocysteine zwitterion + acetate | intracellular | 2.5.1.49, 4.2.99.10, 4.2.99.8 | TTE2151 or TTE1574 | -
MNXR3488_i: O-Acetyl-L-homoserine succinate-lyase (adding cysteine) | H(+) + acetate + L-cystathionine dizwitterion ⇌ L-cysteine zwitterion + O-acetyl-L-homoserine zwitterion | intracellular | 2.5.1.48, 2.5.1.49, 4.2.99.9 | TTE1574 | -
MNXR4843_i: O-Succinyl-L-homoserine succinate-lyase (adding cysteine) | H(+) + succinate(2-) + L-cystathionine dizwitterion ⇌ L-cysteine zwitterion + O-succinyl-L-homoserinate(1-) | intracellular | 2.5.1.48, 4.2.99.9 | TTE1574 | -
MNXR4845_i: O-Succinyl-L-homoserine succinate-lyase (deaminating; 2-oxobutanoate-forming) | H(+) + H2O + O-succinyl-L-homoserinate(1-) ⇌ 2 H(+) + NH4(+) + 2-oxobutanoate + succinate(2-) | intracellular | 2.5.1.48, 4.2.99.9 | TTE1574 | -
MNXR2929_i: S-Adenosyl-L-methionine:L-homocysteine S-methyltransferase | H(+) + S-adenosyl-L-homocysteine + L-methionine zwitterion ⇌ homocysteine zwitterion + S-adenosyl-L-methionine | intracellular | 2.1.1.-, 2.1.1.10 | TTE1803 | -
MNXR3487_i: ATP:L-methionine S-adenosyltransferase | H2O + ATP + L-methionine zwitterion ⇌ diphosphate(3-) + S-adenosyl-L-methionine + phosphate | intracellular | 2.5.1.6 | TTE0488 | -
MNXR949_i: Trimethylaminoacetate:L-homosysteine S-methyltransferase | homocysteine zwitterion + betaine ⇌ N,N-dimethylglycine zwitterion + L-methionine zwitterion | intracellular | 2.1.1.5 | TTE1803 | -
MNXR7613_i: 5-Methyltetrahydropteroyltri-L-glutamate:L-homocysteine S-methyltransferase | homocysteine zwitterion + 5-methyltetrahydropteroyltri-L-glutamate(4-) ⇌ tetrahydropteroyltri-L-glutamate(4-) + L-methionine zwitterion | intracellular | 2.1.1.14 | TTE1803 | -